AGORA2 Salmonella enterica subsp enterica serovar Hadar str RI 05P066: Nitrogen metabolism
Organism: Salmonella enterica subsp enterica serovar Hadar str RI 05P066
5 reactions and 5 genes.

1. NADH:hydroxylamine oxidoreductase (HAMNOR)
   H2O + NAD+ + Ammonium <=> 2 H+ + Hydroxylamine + NADH  (cytosol)
   Genes: WP_000458785.1 or SEH_RS24035

2. nitric oxide dioxygenase (NODOx), EC 1.14.12.17
   NADH + 2 Nitric oxide + 2 O2 => H+ + NAD+ + 2 Nitrate  (cytosol)
   Genes: SEH_RS15185

3. nitrate reductase NADPH (NTRARy), EC 1.7.1.3
   H+ + NADPH + Nitrate => H2O + NADP+ + Nitrite  (cytosol)
   Genes: SEH_RS25780

4. nitric oxide dioxygenase (NODOy), EC 1.14.12.17
   NADPH + 2 Nitric oxide + 2 O2 => H+ + NADP+ + 2 Nitrate  (cytosol)
   Genes: SEH_RS15185

5. Ureidoglycolate hydrolase (UGLYCH), EC 3.5.3.19
   H2O + 2 H+ + (-)-Ureidoglycolate => CO2 + glyoxylate + 2 Ammonium  (cytosol)
   Genes: SEH_RS13760